One subsystem of LPlantarum (Anna-cell/mimeco), a genome-scale metabolic model of an organism or community that the file does not name: 6 reactions and 2 genes.

1. Estradiol-17beta:NAD+ 17-oxidoreductase, EC 1.1.1.62
   NAD + Estradiol <=> H+ + NADH + Estrone  (cytosol)
   Genes: WP_003644332.1 or WP_013355178.1

2. Estradiol-17beta:NADP+ 17-oxidoreductase, EC 1.1.1.62
   NADP + Estradiol <=> H+ + NADPH + Estrone  (cytosol)
   Genes: WP_003644332.1 or WP_013355178.1

3. Estriol:NAD+ 17-oxidoreductase, EC 1.1.1.62
   NAD + Estriol <=> H+ + NADH + 16alpha-Hydroxyestrone  (cytosol)
   Genes: WP_003644332.1 or WP_013355178.1

4. Estriol:NADP+ 17-oxidoreductase, EC 1.1.1.62
   NADP + Estriol <=> H+ + NADPH + 16alpha-Hydroxyestrone  (cytosol)
   Genes: WP_003644332.1 or WP_013355178.1

5. 11beta,17beta-dihydroxy-4-androsten-3-one:NAD+ 17-oxidoreductase, EC 1.1.1.62
   NAD + 11beta-Hydroxytestosterone <=> H+ + NADH + 4-Androsten-11beta-ol-3,17-dione  (cytosol)
   Genes: WP_003644332.1 or WP_013355178.1

6. 11beta,17beta-dihydroxy-4-androsten-3-one:NADP+ 17-oxidoreductase, EC 1.1.1.62
   NADP + 11beta-Hydroxytestosterone <=> H+ + NADPH + 4-Androsten-11beta-ol-3,17-dione  (cytosol)
   Genes: WP_003644332.1 or WP_013355178.1

Subsystem: estradiol biosynthesis I (via estrone)